Vitamins and Cofactor Biosynthesis in an organism or community that the file does not name
Subsystem of SRR9220488.asm1 (Gibbons-Lab/2021_microbiome_course_data), a genome-scale metabolic model of an organism or community that the file does not name. It holds 8 reactions and 7 genes.
The model file names no subsystems; reactions are grouped by the subsystem or pathway that their identifiers have in BiGG, VMH, KEGG or MetaCyc, so a group may be only a fragment of its pathway.

1. Adenosylcobinamide-phosphate synthase, EC 6.3.1.10
   Adenosyl-cobyric acid + 1-Aminopropan-2-ol + ATP → Adenosyl cobinamide + ADP + H+ + Phosphate  (cytosol)
   Genes: k141_150_6 or (k141_150_6 and k141_83_121)

2. Adenosylcobinamide-phosphate synthase, EC 6.3.1.10
   Adenosyl-cobyric acid + D-1-Aminopropan-2-ol O-phosphate + ATP → Adenosyl cobinamide phosphate + ADP + H+ + Phosphate  (cytosol)
   Genes: k141_150_6 or k141_83_84 or (k141_150_6 and k141_83_121)

3. Hydroxymethylpyrimidine kinase (CTP)
   4-Amino-5-hydroxymethyl-2-methylpyrimidine + CTP → 4-Amino-2-methyl-5-phosphomethylpyrimidine + CDP + H+  (cytosol)
   Genes: k141_189_23

4. Hydroxymethylpyrimidine kinase (UTP)
   4-Amino-5-hydroxymethyl-2-methylpyrimidine + UTP → 4-Amino-2-methyl-5-phosphomethylpyrimidine + H+ + UDP  (cytosol)
   Genes: k141_189_23

5. Hydroxymethylpyrimidine kinase (GTP)
   4-Amino-5-hydroxymethyl-2-methylpyrimidine + GTP → 4-Amino-2-methyl-5-phosphomethylpyrimidine + GDP + H+  (cytosol)
   Genes: k141_189_23

6. 5,10-methylenetetrahydrofolate reductase (FADH2), EC 1.7.99.5
   FADH2 + H+ + 5,10-Methylenetetrahydrofolate → 5-Methyltetrahydrofolate + FAD  (cytosol)
   Genes: k141_712_6

7. Phosphopantothenate-cysteine ligase, EC 6.3.2.5
   D-4'-Phosphopantothenate + CTP + L-Cysteine → N-((R)-4-Phosphopantothenoyl)-L-cysteine + CDP + H+ + Phosphate  (cytosol)
   Genes: k141_396_15

8. Protoporphyrinogen oxidase (anaerobic, menaquinone)
   3 Menaquinone 8 + Protoporphyrinogen IX → 3 Menaquinol 8 + Protoporphyrin  (cytosol)
   Genes: k141_322_86